One carbon pool by folate in Lactiplantibacillus plantarum subsp. plantarum
Subsystem of Lactobacillus plantarum subsp. plantarum strain SRCM100434 (Tjmoutinho/Lactobacillus), a genome-scale metabolic model of Lactiplantibacillus plantarum subsp. plantarum. It holds 11 reactions and 7 genes.
The model file names no subsystems; reactions are grouped by the subsystem or pathway that their identifiers have in BiGG, VMH, KEGG or MetaCyc, so a group may be only a fragment of its pathway.

1. 5-methyltetrahydrofolate:NADP+ oxidoreductase, EC 1.5.1.20
   NADP + 5-Methyltetrahydrofolate ⇌ NADPH + H+ + 5-10-Methylenetetrahydrofolate  (cytosol)
   Genes: 337330_._19_._peg_._1906

2. 5,10-methylenetetrahydrofolate:NADP+ oxidoreductase, EC 1.5.1.5
   NADP + 5-10-Methylenetetrahydrofolate ⇌ NADPH + 5-10-Methenyltetrahydrofolate  (cytosol)
   Genes: 337330_._19_._peg_._1702 and 337330_._19_._peg_._1702

3. 5,10-Methenyltetrahydrofolate 5-hydrolase(decyclizing), EC 3.5.4.9
   H2O + 5-10-Methenyltetrahydrofolate ⇌ H+ + 10-Formyltetrahydrofolate  (cytosol)
   Genes: 337330_._19_._peg_._1550 or (337330_._19_._peg_._1702 and 337330_._19_._peg_._1702)

4. Formate:tetrahydrofolate ligase (ADP-forming), EC 6.3.4.3
   ATP + Formate + Tetrahydrofolate ⇌ ADP + Phosphate + 10-Formyltetrahydrofolate  (cytosol)
   Genes: 337330_._19_._peg_._1550

5. rxn03005, EC 2.1.2.2
   2 H+ + Tetrahydrofolate + N-Formyl-GAR ⇌ H2O + 5-10-Methenyltetrahydrofolate + GAR  (cytosol)
   Genes: 337330_._19_._peg_._776

6. S-Aminomethyldihydrolipoylprotein:(6S)-tetrahydrofolate aminomethyltransferase (ammonia-forming), EC 2.1.2.10
   H2O + 5-10-Methenyltetrahydrofolate ⇌ H+ + 5-Formyltetrahydrofolate  (cytosol)
   Genes: 337330_._19_._peg_._776

7. 5-Formyltetrahydrofolate:L-glutamate N-formiminotransferase, EC 2.1.2.5
   L-Glutamate + 5-Formyltetrahydrofolate ⇌ H+ + Tetrahydrofolate + N-Formyl-L-glutamate  (cytosol)
   Genes: 337330_._19_._peg_._1686

8. 5,6,7,8-Tetrahydrofolate:NADP+ oxidoreductase, EC 1.5.1.3
   NADP + Tetrahydrofolate ⇌ NADPH + H+ + Dihydrofolate  (cytosol)
   Genes: 337330_._19_._peg_._1474

9. Dihydrofolate:NADP+ oxidoreductase, EC 1.5.1.3
   NADP + Dihydrofolate ⇌ NADPH + H+ + Folate  (cytosol)
   Genes: 337330_._19_._peg_._1474

10. 5-Formyltetrahydrofolate cyclo-ligase (ADP-forming), EC 6.3.3.2
   ATP + 5-Formyltetrahydrofolate → ADP + Phosphate + 5-10-Methenyltetrahydrofolate  (cytosol)
   Genes: 337330_._19_._peg_._1728

11. 5-methyltetrahydrofolate:NAD+ oxidoreductase, EC 1.5.1.20
   NAD + 5-Methyltetrahydrofolate ⇌ NADH + H+ + 5-10-Methylenetetrahydrofolate  (cytosol)
   Genes: 337330_._19_._peg_._1906